One subsystem of AGORA2 Escherichia coli KTE136, a genome-scale metabolic model of Escherichia coli KTE136, version 2.01: 1159 reactions (part 3 of 6).

reaction | equation | compartment | EC | gene rule | PMID
Cu2+ diffusion extracellular to periplasm | Cu2+ [extracellular space] <=> Cu2+ [periplasm] | several | - | - | -
Copper transport via ABC system, periplasmatic | ATP [cytosol] + Cu2+ [periplasm] + H2O [cytosol] => ADP [cytosol] + Cu2+ [cytosol] + H+ [cytosol] + phosphate [cytosol] | several | - | - | -
Copper export via ATPase, periplasmatic | ATP [cytosol] + Cu2+ [cytosol] + H2O [cytosol] => ADP [cytosol] + Cu2+ [periplasm] + H+ [cytosol] + phosphate [cytosol] | several | - | - | -
cerivastatin-M1-glucuronide diffusion extracellular to periplasm | cerivastatin-M1-glucuronide [extracellular space] <=> cerivastatin-M1-glucuronide [periplasm] | several | - | - | -
Glucuronate transport in via proton symport cerivastatin-M1-glucuronide, periplasmatic | cerivastatin-M1-glucuronide [periplasm] + H+ [periplasm] => cerivastatin-M1-glucuronide [cytosol] + H+ [cytosol] | several | - | - | -
cerivastatin-M23-glucuronide diffusion extracellular to periplasm | cerivastatin-M23-glucuronide [extracellular space] <=> cerivastatin-M23-glucuronide [periplasm] | several | - | - | -
Glucuronate transport in via proton symport cerivastatin-M23-glucuronide, periplasmatic | cerivastatin-M23-glucuronide [periplasm] + H+ [periplasm] => cerivastatin-M23-glucuronide [cytosol] + H+ [cytosol] | several | - | - | -
Cyanate diffusion extracellular to periplasm | Cyanate [extracellular space] <=> Cyanate [periplasm] | several | - | - | -
Cyanate transport via proton symport, periplasmatic | Cyanate [periplasm] + H+ [periplasm] => Cyanate [cytosol] + H+ [cytosol] | several | - | - | -
Cytidine diffusion extracellular to periplasm | Cytidine [extracellular space] <=> Cytidine [periplasm] | several | - | - | -
cytidine transport in via proton symport, periplasmatic | Cytidine [periplasm] + H+ [periplasm] => Cytidine [cytosol] + H+ [cytosol] | several | - | - | -
Cytidine Transport in via Sodium Symport, periplasmatic | Cytidine [periplasm] + Sodium [periplasm] => Cytidine [cytosol] + Sodium [cytosol] | several | - | - | -
Clonazepam diffusion extracellular to periplasm | Clonazepam [extracellular space] <=> Clonazepam [periplasm] | several | - | - | -
Deaminated Amiodarone Glucuronide (M14) diffusion extracellular to periplasm | Deaminated Amiodarone Glucuronide (M14) [extracellular space] <=> Deaminated Amiodarone Glucuronide (M14) [periplasm] | several | - | - | -
Glucuronate transport in via proton symport Deaminated Amiodarone Glucuronide (M14), periplasmatic | Deaminated Amiodarone Glucuronide (M14) [periplasm] + H+ [periplasm] => Deaminated Amiodarone Glucuronide (M14) [cytosol] + H+ [cytosol] | several | - | - | -
beta-glucuronidase reaction product export Deaminated Amiodarone (M5), periplasmatic | Deaminated Amiodarone (M5) [cytosol] => Deaminated Amiodarone (M5) [periplasm] | several | - | - | -
Deaminated Amiodarone (M5) diffusion extracellular to periplasm | Deaminated Amiodarone (M5) [extracellular space] <=> Deaminated Amiodarone (M5) [periplasm] | several | - | - | -
2-deoxyadenosine diffusion extracellular to periplasm | 2-deoxyadenosine [extracellular space] <=> 2-deoxyadenosine [periplasm] | several | - | - | -
deoxyadenosine transport in via proton symport reversible, periplasmatic | 2-deoxyadenosine [periplasm] + H+ [periplasm] <=> 2-deoxyadenosine [cytosol] + H+ [cytosol] | several | - | - | -
Diclofenac Acyl Glucuronide diffusion extracellular to periplasm | Diclofenac Acyl Glucuronide [extracellular space] <=> Diclofenac Acyl Glucuronide [periplasm] | several | - | - | -
Glucuronate transport in via proton symport Diclofenac Acyl Glucuronide, periplasmatic | Diclofenac Acyl Glucuronide [periplasm] + H+ [periplasm] => Diclofenac Acyl Glucuronide [cytosol] + H+ [cytosol] | several | - | - | -
beta-glucuronidase reaction product export Diclofenac, periplasmatic | Diclofenac [cytosol] => Diclofenac [periplasm] | several | - | - | -
Diclofenac diffusion extracellular to periplasm | Diclofenac [extracellular space] <=> Diclofenac [periplasm] | several | - | - | -
deoxycholic acid diffusion extracellular to periplasm | deoxycholic acid [extracellular space] <=> deoxycholic acid [periplasm] | several | - | - | -
Deoxycytidine diffusion extracellular to periplasm | Deoxycytidine [extracellular space] <=> Deoxycytidine [periplasm] | several | - | - | -
deoxycytidine transport in via proton symport reversible, periplasmatic | Deoxycytidine [periplasm] + H+ [periplasm] <=> Deoxycytidine [cytosol] + H+ [cytosol] | several | - | - | -
Di-N-Desethylamiodarone Glucuronide Conjugate (DDEA_Glc)  diffusion extracellular to periplasm | Di-N-Desethylamiodarone Glucuronide Conjugate (DDEA_Glc) [extracellular space] <=> Di-N-Desethylamiodarone Glucuronide Conjugate (DDEA_Glc) [periplasm] | several | - | - | -
Glucuronate transport in via proton symport Di-N-Desethylamiodarone Glucuronide Conjugate (DDEA_Glc), periplasmatic | Di-N-Desethylamiodarone Glucuronide Conjugate (DDEA_Glc) [periplasm] + H+ [periplasm] => Di-N-Desethylamiodarone Glucuronide Conjugate (DDEA_Glc) [cytosol] + H+ [cytosol] | several | - | - | -
beta-glucuronidase reaction product export Di-N-Desethylamiodarone (DDEA), periplasmatic | Di-N-Desethylamiodarone (DDEA) [cytosol] => Di-N-Desethylamiodarone (DDEA) [periplasm] | several | - | - | -
Di-N-Desethylamiodarone (DDEA)  diffusion extracellular to periplasm | Di-N-Desethylamiodarone (DDEA) [extracellular space] <=> Di-N-Desethylamiodarone (DDEA) [periplasm] | several | - | - | -
Desmethylastemozole Glucuronide diffusion extracellular to periplasm | Desmethylastemozole Glucuronide [extracellular space] <=> Desmethylastemozole Glucuronide [periplasm] | several | - | - | -
Glucuronate transport in via proton symport Desmethylastemozole Glucuronide, periplasmatic | Desmethylastemozole Glucuronide [periplasm] + H+ [periplasm] => Desmethylastemozole Glucuronide [cytosol] + H+ [cytosol] | several | - | - | -
beta-glucuronidase reaction product export Desmethylastemizole, periplasmatic | Desmethylastemizole [cytosol] => Desmethylastemizole [periplasm] | several | - | - | -
Desmethylastemizole diffusion extracellular to periplasm | Desmethylastemizole [extracellular space] <=> Desmethylastemizole [periplasm] | several | - | - | -
Gemcitabine diffusion extracellular to periplasm | Gemcitabine [extracellular space] <=> Gemcitabine [periplasm] | several | - | - | -
Cytidine Deaminase (Gemcitabine), periplasmatic | Gemcitabine + H2O + H+ => 2,2-Difluorodeoxyuridine + Ammonium | periplasm | - | - | -
2,2-Difluorodeoxyuridine diffusion extracellular to periplasm | 2,2-Difluorodeoxyuridine [extracellular space] <=> 2,2-Difluorodeoxyuridine [periplasm] | several | - | - | -
glycochenodeoxycholate diffusion extracellular to periplasm | glycochenodeoxycholate [extracellular space] <=> glycochenodeoxycholate [periplasm] | several | - | - | -
Deoxyguanosine diffusion extracellular to periplasm | Deoxyguanosine [extracellular space] <=> Deoxyguanosine [periplasm] | several | - | - | -
deoxyguanosine transport in via proton symport, periplasmatic | Deoxyguanosine [periplasm] + H+ [periplasm] => Deoxyguanosine [cytosol] + H+ [cytosol] | several | - | - | -
5,6-Dihydro-5-fluorouracil diffusion extracellular to periplasm | 5,6-Dihydro-5-fluorouracil [extracellular space] <=> 5,6-Dihydro-5-fluorouracil [periplasm] | several | - | - | -
5,6-Dihydro 5-Fluoro Uracil Transport via Faciliated Diffusion, periplasmatic | 5,6-Dihydro-5-fluorouracil [periplasm] <=> 5,6-Dihydro-5-fluorouracil [cytosol] | several | - | - | -
2,3-dihydroxicinnamic acid diffusion extracellular to periplasm | 2,3-dihydroxicinnamic acid [extracellular space] <=> 2,3-dihydroxicinnamic acid [periplasm] | several | - | - | -
2,3-dihydroxicinnamic acid transport in via proton symport reversible, periplasmatic | 2,3-dihydroxicinnamic acid [periplasm] + H+ [periplasm] <=> 2,3-dihydroxicinnamic acid [cytosol] + H+ [cytosol] | several | - | - | -
3-(2,3-Dihydroxyphenyl)propanoate diffusion extracellular to periplasm | 3-(2,3-Dihydroxyphenyl)propanoate [extracellular space] <=> 3-(2,3-Dihydroxyphenyl)propanoate [periplasm] | several | - | - | -
3-(2,3-Dihydroxyphenyl)propanoate transport in via proton symport reversible, periplasmatic | 3-(2,3-Dihydroxyphenyl)propanoate [periplasm] + H+ [periplasm] <=> 3-(2,3-Dihydroxyphenyl)propanoate [cytosol] + H+ [cytosol] | several | - | - | -
Digoxin 16-Glucuronide diffusion extracellular to periplasm | Digoxin 16-Glucuronide [extracellular space] <=> Digoxin 16-Glucuronide [periplasm] | several | - | - | -
Glucuronate transport in via proton symport Digoxin 16-Glucuronide, periplasmatic | Digoxin 16-Glucuronide [periplasm] + H+ [periplasm] => Digoxin 16-Glucuronide [cytosol] + H+ [cytosol] | several | - | - | -
beta-glucuronidase reaction product export Digoxin, periplasmatic | Digoxin [cytosol] => Digoxin [periplasm] | several | - | - | -
Digoxin diffusion extracellular to periplasm | Digoxin [extracellular space] <=> Digoxin [periplasm] | several | - | - | -
Deoxyinosine diffusion extracellular to periplasm | Deoxyinosine [extracellular space] <=> Deoxyinosine [periplasm] | several | - | - | -
deoxyinosine transport in via proton symport, periplasmatic | Deoxyinosine [periplasm] + H+ [periplasm] => Deoxyinosine [cytosol] + H+ [cytosol] | several | - | - | -
Deleobuvir Glucuronide diffusion extracellular to periplasm | Deleobuvir Glucuronide [extracellular space] <=> Deleobuvir Glucuronide [periplasm] | several | - | - | -
Glucuronate transport in via proton symport Deleobuvir Glucuronide, periplasmatic | Deleobuvir Glucuronide [periplasm] + H+ [periplasm] => Deleobuvir Glucuronide [cytosol] + H+ [cytosol] | several | - | - | -
beta-glucuronidase reaction product export Deleobuvir, periplasmatic | Deleobuvir [cytosol] => Deleobuvir [periplasm] | several | - | - | -
Deleobuvir diffusion extracellular to periplasm | Deleobuvir [extracellular space] <=> Deleobuvir [periplasm] | several | - | - | -
Dimethylamine diffusion extracellular to periplasm | Dimethylamine [extracellular space] <=> Dimethylamine [periplasm] | several | - | - | -
Dimethylamine transport via proton symport, reversible, periplasmatic | Dimethylamine [periplasm] + H+ [periplasm] <=> Dimethylamine [cytosol] + H+ [cytosol] | several | - | - | -
Dimethyl sulfoxide diffusion extracellular to periplasm | Dimethyl sulfoxide [extracellular space] <=> Dimethyl sulfoxide [periplasm] | several | - | - | -
Dimethyl sulfide diffusion extracellular to periplasm | Dimethyl sulfide [extracellular space] <=> Dimethyl sulfide [periplasm] | several | - | - | -
beta-glucuronidase reaction product export 5-O-Desmethyl Donepezil, periplasmatic | 5-O-Desmethyl Donepezil [cytosol] => 5-O-Desmethyl Donepezil [periplasm] | several | - | - | -
5-O-Desmethyl Donepezil diffusion extracellular to periplasm | 5-O-Desmethyl Donepezil [extracellular space] <=> 5-O-Desmethyl Donepezil [periplasm] | several | - | - | -
beta-glucuronidase reaction product export 6-O-Desmethyldonepezil, periplasmatic | 6-O-Desmethyldonepezil [cytosol] => 6-O-Desmethyldonepezil [periplasm] | several | - | - | -
6-O-Desmethyldonepezil diffusion extracellular to periplasm | 6-O-Desmethyldonepezil [extracellular space] <=> 6-O-Desmethyldonepezil [periplasm] | several | - | - | -
Donepezil Metabolite M11 diffusion extracellular to periplasm | Donepezil Metabolite M11 [extracellular space] <=> Donepezil Metabolite M11 [periplasm] | several | - | - | -
Glucuronate transport in via proton symport Donepezil Metabolite M11, periplasmatic | Donepezil Metabolite M11 [periplasm] + H+ [periplasm] => Donepezil Metabolite M11 [cytosol] + H+ [cytosol] | several | - | - | -
Donepezil Metabolite M12 diffusion extracellular to periplasm | Donepezil Metabolite M12 [extracellular space] <=> Donepezil Metabolite M12 [periplasm] | several | - | - | -
Glucuronate transport in via proton symport Donepezil Metabolite M12, periplasmatic | Donepezil Metabolite M12 [periplasm] + H+ [periplasm] => Donepezil Metabolite M12 [cytosol] + H+ [cytosol] | several | - | - | -
Donepezil Metabolite M13 diffusion extracellular to periplasm | Donepezil Metabolite M13 [extracellular space] <=> Donepezil Metabolite M13 [periplasm] | several | - | - | -
Glucuronate transport in via proton symport Donepezil Metabolite M13, periplasmatic | Donepezil Metabolite M13 [periplasm] + H+ [periplasm] => Donepezil Metabolite M13 [cytosol] + H+ [cytosol] | several | - | - | -
Donepezil Metabolite M14 diffusion extracellular to periplasm | Donepezil Metabolite M14 [extracellular space] <=> Donepezil Metabolite M14 [periplasm] | several | - | - | -
Glucuronate transport in via proton symport Donepezil Metabolite M14, periplasmatic | Donepezil Metabolite M14 [periplasm] + H+ [periplasm] => Donepezil Metabolite M14 [cytosol] + H+ [cytosol] | several | - | - | -
beta-glucuronidase reaction product export Donepezil Metabolite M9, periplasmatic | Donepezil Metabolite M9 [cytosol] => Donepezil Metabolite M9 [periplasm] | several | - | - | -
Donepezil Metabolite M9 diffusion extracellular to periplasm | Donepezil Metabolite M9 [extracellular space] <=> Donepezil Metabolite M9 [periplasm] | several | - | - | -
Etravarine Dihydroxylated Glucuronide diffusion extracellular to periplasm | Etravarine Dihydroxylated Glucuronide [extracellular space] <=> Etravarine Dihydroxylated Glucuronide [periplasm] | several | - | - | -
Glucuronate transport in via proton symport Etravarine Dihydroxylated Glucuronide, periplasmatic | Etravarine Dihydroxylated Glucuronide [periplasm] + H+ [periplasm] => Etravarine Dihydroxylated Glucuronide [cytosol] + H+ [cytosol] | several | - | - | -
beta-glucuronidase reaction product export Etravarine Dihydroxylated (M4  M5  M6), periplasmatic | Etravarine Dihydroxylated (M4, M5, M6) [cytosol] => Etravarine Dihydroxylated (M4, M5, M6) [periplasm] | several | - | - | -
Etravarine Dihydroxylated (M4, M5, M6) diffusion extracellular to periplasm | Etravarine Dihydroxylated (M4, M5, M6) [extracellular space] <=> Etravarine Dihydroxylated (M4, M5, M6) [periplasm] | several | - | - | -
Dihydroxyvoriconazole Glucuronide diffusion extracellular to periplasm | Dihydroxyvoriconazole Glucuronide [extracellular space] <=> Dihydroxyvoriconazole Glucuronide [periplasm] | several | - | - | -
Glucuronate transport in via proton symport Dihydroxyvoriconazole Glucuronide, periplasmatic | Dihydroxyvoriconazole Glucuronide [periplasm] + H+ [periplasm] => Dihydroxyvoriconazole Glucuronide [cytosol] + H+ [cytosol] | several | - | - | -
beta-glucuronidase reaction product export Dihydroxyvoriconazole, periplasmatic | Dihydroxyvoriconazole [cytosol] => Dihydroxyvoriconazole [periplasm] | several | - | - | -
Dihydroxyvoriconazole diffusion extracellular to periplasm | Dihydroxyvoriconazole [extracellular space] <=> Dihydroxyvoriconazole [periplasm] | several | - | - | -
2-deoxy-D-ribose diffusion extracellular to periplasm | 2-deoxy-D-ribose [extracellular space] <=> 2-deoxy-D-ribose [periplasm] | several | - | - | -
Deoxyribose transport via ABC system, periplasmatic | ATP [cytosol] + 2-deoxy-D-ribose [periplasm] + H2O [cytosol] => ADP [cytosol] + 2-deoxy-D-ribose [cytosol] + H+ [cytosol] + phosphate [cytosol] | several | - | - | -
Deoxyuridine diffusion extracellular to periplasm | Deoxyuridine [extracellular space] <=> Deoxyuridine [periplasm] | several | - | - | -
deoxyuridine transport in via proton symport, periplasmatic | Deoxyuridine [periplasm] + H+ [periplasm] => Deoxyuridine [cytosol] + H+ [cytosol] | several | - | - | -
Dextrorphan O-Glucuronide diffusion extracellular to periplasm | Dextrorphan O-Glucuronide [extracellular space] <=> Dextrorphan O-Glucuronide [periplasm] | several | - | - | -
Glucuronate transport in via proton symport Dextrorphan O-Glucuronide, periplasmatic | Dextrorphan O-Glucuronide [periplasm] + H+ [periplasm] => Dextrorphan O-Glucuronide [cytosol] + H+ [cytosol] | several | - | - | -
beta-glucuronidase reaction product export Dextrorphan, periplasmatic | Dextrorphan [cytosol] => Dextrorphan [periplasm] | several | - | - | -
Dextrorphan diffusion extracellular to periplasm | Dextrorphan [extracellular space] <=> Dextrorphan [periplasm] | several | - | - | -
Efavirenz Glucuronide diffusion extracellular to periplasm | Efavirenz Glucuronide [extracellular space] <=> Efavirenz Glucuronide [periplasm] | several | - | - | -
Glucuronate transport in via proton symport Efavirenz Glucuronide, periplasmatic | Efavirenz Glucuronide [periplasm] + H+ [periplasm] => Efavirenz Glucuronide [cytosol] + H+ [cytosol] | several | - | - | -
beta-glucuronidase reaction product export Efavirenz, periplasmatic | Efavirenz [cytosol] => Efavirenz [periplasm] | several | - | - | -
Efavirenz diffusion extracellular to periplasm | Efavirenz [extracellular space] <=> Efavirenz [periplasm] | several | - | - | -
Eltrombopag Glucuronide (M2) diffusion extracellular to periplasm | Eltrombopag Glucuronide (M2) [extracellular space] <=> Eltrombopag Glucuronide (M2) [periplasm] | several | - | - | -
Glucuronate transport in via proton symport Eltrombopag Glucuronide (M2), periplasmatic | Eltrombopag Glucuronide (M2) [periplasm] + H+ [periplasm] => Eltrombopag Glucuronide (M2) [cytosol] + H+ [cytosol] | several | - | - | -
Eltrombopag M3 (Glucuronide Conjugate) diffusion extracellular to periplasm | Eltrombopag M3 (Glucuronide Conjugate) [extracellular space] <=> Eltrombopag M3 (Glucuronide Conjugate) [periplasm] | several | - | - | -
Glucuronate transport in via proton symport Eltrombopag M3 (Glucuronide Conjugate), periplasmatic | Eltrombopag M3 (Glucuronide Conjugate) [periplasm] + H+ [periplasm] => Eltrombopag M3 (Glucuronide Conjugate) [cytosol] + H+ [cytosol] | several | - | - | -
Eltrombopag M4 (Glucuronide Conjugate) diffusion extracellular to periplasm | Eltrombopag M4 (Glucuronide Conjugate) [extracellular space] <=> Eltrombopag M4 (Glucuronide Conjugate) [periplasm] | several | - | - | -
Glucuronate transport in via proton symport Eltrombopag M4 (Glucuronide Conjugate), periplasmatic | Eltrombopag M4 (Glucuronide Conjugate) [periplasm] + H+ [periplasm] => Eltrombopag M4 (Glucuronide Conjugate) [cytosol] + H+ [cytosol] | several | - | - | -
beta-glucuronidase reaction product export Eltrombopag, periplasmatic | Eltrombopag [cytosol] => Eltrombopag [periplasm] | several | - | - | -
Eltrombopag diffusion extracellular to periplasm | Eltrombopag [extracellular space] <=> Eltrombopag [periplasm] | several | - | - | -
17beta-estradiol 3-glucosiduronic acid diffusion extracellular to periplasm | 17beta-estradiol 3-glucosiduronic acid [extracellular space] <=> 17beta-estradiol 3-glucosiduronic acid [periplasm] | several | - | - | -
Glucuronate transport in via proton symport estradiol-17-glucuronide, periplasmatic | 17beta-estradiol 3-glucosiduronic acid [periplasm] + H+ [periplasm] => 17beta-estradiol 3-glucosiduronic acid [cytosol] + H+ [cytosol] | several | - | - | -
beta-glucuronidase reaction product export estradiol, periplasmatic | Estradiol c [cytosol] => Estradiol c [periplasm] | several | - | - | -
estradiol diffusion extracellular to periplasm | Estradiol c [extracellular space] <=> Estradiol c [periplasm] | several | - | - | -
16-Glucuronide-estriol diffusion extracellular to periplasm | 16-Glucuronide-estriol [extracellular space] <=> 16-Glucuronide-estriol [periplasm] | several | - | - | -
Glucuronate transport in via proton symport estriol-16-glucuronide, periplasmatic | 16-Glucuronide-estriol [periplasm] + H+ [periplasm] => 16-Glucuronide-estriol [cytosol] + H+ [cytosol] | several | - | - | -
beta-glucuronidase reaction product export estriol, periplasmatic | Estriol c [cytosol] => Estriol c [periplasm] | several | - | - | -
estriol diffusion extracellular to periplasm | Estriol c [extracellular space] <=> Estriol c [periplasm] | several | - | - | -
estrone 3-glucosiduronic acid diffusion extracellular to periplasm | estrone 3-glucosiduronic acid [extracellular space] <=> estrone 3-glucosiduronic acid [periplasm] | several | - | - | -
Glucuronate transport in via proton symport Estrone-3-glucuronide, periplasmatic | estrone 3-glucosiduronic acid [periplasm] + H+ [periplasm] => estrone 3-glucosiduronic acid [cytosol] + H+ [cytosol] | several | - | - | -
estrone diffusion extracellular to periplasm | Estrone cytosol [extracellular space] <=> Estrone cytosol [periplasm] | several | - | - | -
beta-glucuronidase reaction product export estrone, periplasmatic | Estrone cytosol [cytosol] => Estrone cytosol [periplasm] | several | - | - | -
etha[c] diffusion extracellular to periplasm | Ethanolamine [extracellular space] <=> Ethanolamine [periplasm] | several | - | - | -
Ethanolamine transport in via proton symport, periplasmatic | Ethanolamine [periplasm] + H+ [periplasm] => Ethanolamine [cytosol] + H+ [cytosol] | several | - | - | -
ethanesulfonate diffusion extracellular to periplasm | ethanesulfonate [extracellular space] <=> ethanesulfonate [periplasm] | several | - | - | -
ethanesulfonate transport via ABC system, periplasmatic | ATP [cytosol] + ethanesulfonate [periplasm] + H2O [cytosol] => ADP [cytosol] + ethanesulfonate [cytosol] + H+ [cytosol] + phosphate [cytosol] | several | - | - | -
ethanol diffusion extracellular to periplasm | Ethanol [extracellular space] <=> Ethanol [periplasm] | several | - | - | -
ethanol reversible transport via proton symport, periplasmatic | Ethanol [periplasm] + H+ [periplasm] <=> Ethanol [cytosol] + H+ [cytosol] | several | - | - | -
Ezetimibe Glucuronide diffusion extracellular to periplasm | Ezetimibe Glucuronide [extracellular space] <=> Ezetimibe Glucuronide [periplasm] | several | - | - | -
Glucuronate transport in via proton symport Ezetimibe Glucuronide, periplasmatic | Ezetimibe Glucuronide [periplasm] + H+ [periplasm] => Ezetimibe Glucuronide [cytosol] + H+ [cytosol] | several | - | - | -
beta-glucuronidase reaction product export Ezetimibe, periplasmatic | Ezetimibe [cytosol] => Ezetimibe [periplasm] | several | - | - | -
Ezetimibe diffusion extracellular to periplasm | Ezetimibe [extracellular space] <=> Ezetimibe [periplasm] | several | - | - | -
formaldehyde diffusion extracellular to periplasm | formaldehyde [extracellular space] <=> formaldehyde [periplasm] | several | - | - | -
Free Diffusion, periplasmatic | formaldehyde [periplasm] <=> formaldehyde [cytosol] | several | - | - | -
5-Fluorocytosine diffusion extracellular to periplasm | 5-Fluorocytosine [extracellular space] <=> 5-Fluorocytosine [periplasm] | several | - | - | -
5-fluorocytosine transport via Faciliated Diffusion, periplasmatic | 5-Fluorocytosine [periplasm] <=> 5-Fluorocytosine [cytosol] | several | - | - | -
Fe2+ diffusion extracellular to periplasm | Fe2+ [extracellular space] <=> Fe2+ [periplasm] | several | - | - | -
iron (II) transport via ABC system, periplasmatic | ATP [cytosol] + Fe2+ [periplasm] + H2O [cytosol] => ADP [cytosol] + Fe2+ [cytosol] + H+ [cytosol] + phosphate [cytosol] | several | - | - | -
Fe3+ diffusion extracellular to periplasm | Fe3+ [extracellular space] <=> Fe3+ [periplasm] | several | - | - | -
iron (III) transport via ABC system, periplasmatic | ATP [cytosol] + Fe3+ [periplasm] + H2O [cytosol] => ADP [cytosol] + Fe3+ [cytosol] + H+ [cytosol] + phosphate [cytosol] | several | 3.6.3.30 | - | -
iron III transport, periplasmatic | Fe3+ [periplasm] => Fe3+ [cytosol] | several | - | - | -
Ferrichrome diffusion extracellular to periplasm | Ferrichrome [extracellular space] <=> Ferrichrome [periplasm] | several | - | - | -
Ferrichrome transport via ABC module, periplasmatic | ATP [cytosol] + Ferrichrome [periplasm] + H2O [cytosol] => ADP [cytosol] + Ferrichrome [cytosol] + H+ [cytosol] + phosphate [cytosol] | several | 3.6.3.34 | - | -
Folate secretion, periplasmatic | Folate [cytosol] => Folate [periplasm] | several | - | - | -
Folate diffusion extracellular to periplasm | Folate [extracellular space] <=> Folate [periplasm] | several | - | - | -
Formate diffusion extracellular to periplasm | Formate [extracellular space] <=> Formate [periplasm] | several | - | - | -
formate transport in via proton symport, periplasmatic | Formate [periplasm] + H+ [periplasm] <=> Formate [cytosol] + H+ [cytosol] | several | - | - | -
D-Fructuronate diffusion extracellular to periplasm | D-Fructuronate [extracellular space] <=> D-Fructuronate [periplasm] | several | - | - | -
D-fructuronate transport via proton symport, reversible, periplasmatic | D-Fructuronate [periplasm] + H+ [periplasm] <=> D-Fructuronate [cytosol] + H+ [cytosol] | several | - | - | -
D-Fructose diffusion extracellular to periplasm | D-Fructose [extracellular space] <=> D-Fructose [periplasm] | several | - | - | -
D-fructose transport via PEP:Pyr PTS, periplasmatic | D-Fructose [periplasm] + Phosphoenolpyruvate [cytosol] => D-Fructose 1-phosphate [cytosol] + Pyruvate [cytosol] | several | - | - | -
L-Fucose 1-phosphate diffusion extracellular to periplasm | L-Fucose 1-phosphate [extracellular space] <=> L-Fucose 1-phosphate [periplasm] | several | - | - | -
Fucose 1-phosphate transport via phosphate antiport, periplasmatic | L-Fucose 1-phosphate [periplasm] + 2 phosphate [cytosol] <=> L-Fucose 1-phosphate [cytosol] + 2 phosphate [periplasm] | several | - | - | -
Fumarate diffusion extracellular to periplasm | Fumarate [extracellular space] <=> Fumarate [periplasm] | several | - | - | -
Fumarate transport via proton symport (2 H), periplasmatic | Fumarate [periplasm] + 2 H+ [periplasm] => Fumarate [cytosol] + 2 H+ [cytosol] | several | - | - | -
Fumarate transport via diffusion, periplasmatic | Fumarate [cytosol] <=> Fumarate [periplasm] | several | - | - | -
fumarate irreversible transport via symport, periplasmatic | Fumarate [periplasm] + H+ [periplasm] => Fumarate [cytosol] + H+ [cytosol] | several | - | - | -
fluvstatin-glucuronide diffusion extracellular to periplasm | fluvstatin-glucuronide [extracellular space] <=> fluvstatin-glucuronide [periplasm] | several | - | - | -
Glucuronate transport in via proton symport fluvstatin-glucuronide, periplasmatic | fluvstatin-glucuronide [periplasm] + H+ [periplasm] => fluvstatin-glucuronide [cytosol] + H+ [cytosol] | several | - | - | -
des-isopropyl-dihydro-fluvastatin-tetranor-glucuronide diffusion extracellular to periplasm | des-isopropyl-dihydro-fluvastatin-tetranor-glucuronide [extracellular space] <=> des-isopropyl-dihydro-fluvastatin-tetranor-glucuronide [periplasm] | several | - | - | -
Glucuronate transport in via proton symport des-isopropyl-dihydro-fluvastatin-tetranor-glucuronide, periplasmatic | des-isopropyl-dihydro-fluvastatin-tetranor-glucuronide [periplasm] + H+ [periplasm] => des-isopropyl-dihydro-fluvastatin-tetranor-glucuronide [cytosol] + H+ [cytosol] | several | - | - | -
beta-glucuronidase reaction product export des-isopropyl-dihydro-fluvastatin-tetranor, periplasmatic | des-isopropyl-dihydro-fluvastatin-tetranor [cytosol] => des-isopropyl-dihydro-fluvastatin-tetranor [periplasm] | several | - | - | -
des-isopropyl-dihydro-fluvastatin-tetranor diffusion extracellular to periplasm | des-isopropyl-dihydro-fluvastatin-tetranor [extracellular space] <=> des-isopropyl-dihydro-fluvastatin-tetranor [periplasm] | several | - | - | -
beta-glucuronidase reaction product export fluvastatin, periplasmatic | fluvastatin [cytosol] => fluvastatin [periplasm] | several | - | - | -
fluvastatin diffusion extracellular to periplasm | fluvastatin [extracellular space] <=> fluvastatin [periplasm] | several | - | - | -
D-Glucose 6-phosphate diffusion extracellular to periplasm | D-Glucose 6-phosphate [extracellular space] <=> D-Glucose 6-phosphate [periplasm] | several | - | - | -
Glucose-6-phosphate transport via phosphate antiport, periplasmatic | D-Glucose 6-phosphate [periplasm] + 2 phosphate [cytosol] => D-Glucose 6-phosphate [cytosol] + 2 phosphate [periplasm] | several | - | - | -
D-Galactonate diffusion extracellular to periplasm | D-Galactonate [extracellular space] <=> D-Galactonate [periplasm] | several | - | - | -
D-galactonate transport via proton symport, reversible, periplasmatic | D-Galactonate [periplasm] + H+ [periplasm] <=> D-Galactonate [cytosol] + H+ [cytosol] | several | - | - | -
D-Galactarate diffusion extracellular to periplasm | D-Galactarate [extracellular space] <=> D-Galactarate [periplasm] | several | - | - | -
galactarate transport in via proton symport, periplasmatic | D-Galactarate [periplasm] + H+ [periplasm] <=> D-Galactarate [cytosol] + H+ [cytosol] | several | - | - | -
galactitol diffusion extracellular to periplasm | galactitol [extracellular space] <=> galactitol [periplasm] | several | - | - | -
Galactitol transport via PEP:Pyr PTS, periplasmatic | galactitol [periplasm] + Phosphoenolpyruvate [cytosol] => Galactitol 1-phosphate [cytosol] + Pyruvate [cytosol] | several | - | - | -
galacturonate transport in via proton symport, periplasmatic | D-Galacturonate [cytosol] + H+ [cytosol] <=> D-Galacturonate [periplasm] + H+ [periplasm] | several | - | - | -
D-Galacturonate diffusion extracellular to periplasm | D-Galacturonate [extracellular space] <=> D-Galacturonate [periplasm] | several | - | - | -
D-Galactose diffusion extracellular to periplasm | D-Galactose [extracellular space] <=> D-Galactose [periplasm] | several | - | - | -
D-galactose transport via ABC system, periplasmatic | ATP [cytosol] + D-Galactose [periplasm] + H2O [cytosol] => ADP [cytosol] + D-Galactose [cytosol] + H+ [cytosol] + phosphate [cytosol] | several | 3.6.3.17 | - | -
Galactose Transport (Uniport), periplasmatic | D-Galactose [periplasm] <=> D-Galactose [cytosol] | several | - | - | -
D-Galactose Transport via Proton Symport, periplasmatic | D-Galactose [periplasm] + 2 H+ [periplasm] => D-Galactose [cytosol] + 2 H+ [cytosol] | several | - | - | -
D-Glucosamine diffusion extracellular to periplasm | D-Glucosamine [extracellular space] <=> D-Glucosamine [periplasm] | several | - | - | -
D-glucosamine transport via PEP:Pyr PTS, periplasmatic | D-Glucosamine [periplasm] + Phosphoenolpyruvate [cytosol] => D-Glucosamine 6-phosphate [cytosol] + Pyruvate [cytosol] | several | - | - | -
gamma-butyrobetaine transport, periplasmatic | gamma-butyrobetaine [cytosol] => gamma-butyrobetaine [periplasm] | several | - | - | -
Glycocholate diffusion extracellular to periplasm | glycocholate [extracellular space] <=> glycocholate [periplasm] | several | - | - | -
glucuronide-conjugate of 3-methoxy-acetaminophen diffusion extracellular to periplasm | glucuronide-conjugate of 3-methoxy-acetaminophen [extracellular space] <=> glucuronide-conjugate of 3-methoxy-acetaminophen [periplasm] | several | - | - | -
Glucuronate transport in via proton symport glucuronide-conjugate of 3-methoxy-acetaminophen, periplasmatic | glucuronide-conjugate of 3-methoxy-acetaminophen [periplasm] + H+ [periplasm] => glucuronide-conjugate of 3-methoxy-acetaminophen [cytosol] + H+ [cytosol] | several | - | - | -
D-gluconate diffusion extracellular to periplasm | D-gluconate [extracellular space] <=> D-gluconate [periplasm] | several | - | - | -
D-gluconate transport via proton symport, reversible, periplasmatic | D-gluconate [periplasm] + H+ [periplasm] <=> D-gluconate [cytosol] + H+ [cytosol] | several | - | - | -
D-glucarate(2-) diffusion extracellular to periplasm | D-glucarate(2-) [extracellular space] <=> D-glucarate(2-) [periplasm] | several | - | - | -
glucarate transport in via proton symport, periplasmatic | D-glucarate(2-) [periplasm] + H+ [periplasm] <=> D-glucarate(2-) [cytosol] + H+ [cytosol] | several | - | - | -
D-glucuronate diffusion extracellular to periplasm | D-glucuronate [extracellular space] <=> D-glucuronate [periplasm] | several | - | - | -
glucuronate transport in via proton symport, periplasmatic | D-glucuronate [periplasm] + H+ [periplasm] <=> D-glucuronate [cytosol] + H+ [cytosol] | several | - | - | -
D-glucose diffusion extracellular to periplasm | D-glucose [extracellular space] <=> D-glucose [periplasm] | several | - | - | -
D-glucose transport via ABC system, periplasmatic | ATP [cytosol] + D-glucose [periplasm] + H2O [cytosol] => ADP [cytosol] + D-glucose [cytosol] + H+ [cytosol] + phosphate [cytosol] | several | 3.6.3.17 | - | -
D-glucose transport via PEP:Pyr PTS, periplasmatic | D-glucose [periplasm] + Phosphoenolpyruvate [cytosol] => D-Glucose 6-phosphate [cytosol] + Pyruvate [cytosol] | several | - | - | -
D-glucose transport in via proton symport, periplasmatic | D-glucose [periplasm] + H+ [periplasm] => D-glucose [cytosol] + H+ [cytosol] | several | - | - | -
L-glutamine diffusion extracellular to periplasm | L-glutamine [extracellular space] <=> L-glutamine [periplasm] | several | - | - | -
L-glutamine transport via ABC system, periplasmatic | ATP [cytosol] + L-glutamine [periplasm] + H2O [cytosol] => ADP [cytosol] + L-glutamine [cytosol] + H+ [cytosol] + phosphate [cytosol] | several | 3.6.3.21 | - | -
L-glutamine reversible transport via proton symport, periplasmatic | L-glutamine [periplasm] + H+ [periplasm] <=> L-glutamine [cytosol] + H+ [cytosol] | several | - | - | -
Galantamine Glucuronide diffusion extracellular to periplasm | Galantamine Glucuronide [extracellular space] <=> Galantamine Glucuronide [periplasm] | several | - | - | -
Glucuronate transport in via proton symport Galantamine Glucuronide, periplasmatic | Galantamine Glucuronide [periplasm] + H+ [periplasm] => Galantamine Glucuronide [cytosol] + H+ [cytosol] | several | - | - | -
beta-glucuronidase reaction product export Galantamine, periplasmatic | Galantamine [cytosol] => Galantamine [periplasm] | several | - | - | -
Galantamine diffusion extracellular to periplasm | Galantamine [extracellular space] <=> Galantamine [periplasm] | several | - | - | -
L-glutamate diffusion extracellular to periplasm | L-glutamate [extracellular space] <=> L-glutamate [periplasm] | several | - | - | -
L-glutamate transport via ABC system, periplasmatic | ATP [cytosol] + L-glutamate [periplasm] + H2O [cytosol] => ADP [cytosol] + L-glutamate [cytosol] + H+ [cytosol] + phosphate [cytosol] | several | 3.6.3.21 | - | -
L-glutamate transport in via proton symport, periplasmatic | L-glutamate [periplasm] + H+ [periplasm] => L-glutamate [cytosol] + H+ [cytosol] | several | - | - | -
Major Facilitator (Mfs) Tcdb:2.A.18.6.3, periplasmatic | L-glutamate [periplasm] + Sodium [periplasm] => L-glutamate [cytosol] + Sodium [cytosol] | several | - | - | -
Glycyl-L-asparagine diffusion extracellular to periplasm | Glycyl-L-asparagine [extracellular space] <=> Glycyl-L-asparagine [periplasm] | several | - | - | -

Subsystem: Transport, periplasmatic